Organism: Saccharomyces cerevisiae S288C
Source: YMDB

Proteins:
Probable 1-acyl-sn-glycerol-3-phosphate acyltransferase (SLC1, YDL052C, P33333); Glycerol-3-phosphate O-acyltransferase 1 (GPT1, YBL011W, P32784); Glycerol-3-phosphate O-acyltransferase 2 (GPT2, YKR067W, P36148); Lysophospholipid acyltransferase (ALE1, YOR175C, Q08548); CDP-diacylglycerol--glycerol-3-phosphate 3-phosphatidyltransferase (PGS1, YCL004W, P25578); Phosphatidate cytidylyltransferase (CDS1, YBR029C, P38221); Cardiolipin synthase (CRD1, YDL142C, Q07560); Lipase 5 (TGL5, YOR081C, Q12043); Lipase 4 (TGL4, YKR089C, P36165); Phosphatidylglycerophosphatase GEP4, mitochondrial (GEP4, YHR100C, P38812); Taz1p (N1NWI7); Cld1p (N1P9W4); Mitochondrial distribution and morphology protein 35 (MDM35, YKL053C-A, O60200); Mitochondrial distribution and morphology protein 10 (MDM10, YAL010C, P18409); Maintenance of mitochondrial morphology protein 1 (MMM1, YLL006W, P41800); Mitochondrial distribution and morphology protein 34 (MDM34, YGL219C, P53083); Phosphatidate cytidylyltransferase, mitochondrial (TAM41, YGR046W, P53230); Protein UPS1, mitochondrial (UPS1, YLR193C, Q05776); Lysophosphatidic acid:oleoyl-CoA acyltransferase 1 (LOA1, YPR139C, Q06508); Mitochondrial distribution and morphology protein 12 (MDM12, YOL009C, Q92328)

Metabolites:
Coenzyme A; Glycerol 3-phosphate; Pyrophosphate; LPA(16:0/0:0); Cytidine triphosphate; Palmityl-CoA; Dihydroxyacetone phosphate; Cytidine monophosphate; NADPH; NADP; hexadec-2-enoyl-CoA; palmitoyl-CoA; hydron; water; phosphate; PA(16:0/16:1(9Z)); CL(14:0/15:1(9Z)/18:1(11Z)/23:1(9Z)); 1-MLCL(0:0/16:0/16:0/16:0); 2-MLCL(16:0/16:0/16:0/0:0); CDP-DG(14:0/15:1(9Z)); CDP-DG(18:1(11Z)/23:1(9Z)); PA(14:0/15:1(9Z)); PGP(16:0/16:0); PG(16:0/16:0); Glycerone phosphate

Reactions of these enzymes among the pathway's metabolites:
1. PA(14:0/15:1(9Z)) + Hydrogen Ion + Cytidine triphosphate => Pyrophosphate + CDP-DG(14:0/15:1(9Z)); enzyme: Phosphatidate cytidylyltransferase (CDS1), Phosphatidate cytidylyltransferase, mitochondrial (TAM41)
2. CDP-DG(14:0/15:1(9Z)) + Glycerol 3-phosphate => PGP(16:0/16:0) + Hydrogen Ion + Cytidine monophosphate; enzyme: CDP-diacylglycerol--glycerol-3-phosphate 3-phosphatidyltransferase (PGS1)
3. PGP(16:0/16:0) + water => phosphate + PG(16:0/16:0); enzyme: Phosphatidylglycerophosphatase GEP4, mitochondrial (GEP4)
4. PG(16:0/16:0) + CDP-DG(18:1(11Z)/23:1(9Z)) => Cytidine monophosphate + Hydrogen Ion + CL(14:0/15:1(9Z)/18:1(11Z)/23:1(9Z)); enzyme: Cardiolipin synthase (CRD1)
5. CL(14:0/15:1(9Z)/18:1(11Z)/23:1(9Z)) => 1-MLCL(0:0/16:0/16:0/16:0); enzyme: Cld1p (N1P9W4)
6. 2-MLCL(16:0/16:0/16:0/0:0) => CL(14:0/15:1(9Z)/18:1(11Z)/23:1(9Z)); enzyme: Taz1p (N1NWI7)

Pathway: Cardiolipin Biosynthesis CL(14:0/15:1(9Z)/18:1(11Z)/23:1(9Z)) (PW008940)